One subsystem of GCA_000156175.1 (dienerlab/2026_strain_course), a genome-scale metabolic model of an organism or community that the file does not name: 13 reactions and 3 genes.

reaction | equation | compartment | EC | gene rule | PMID
IMP:NAD+ oxidoreductase | H2O + NAD + IMP <=> H+ + NADH + XMP | cytosol | 1.1.1.205 | GG692710_1_213 | -
Adenosine:phosphate alpha-D-ribosyltransferase | Phosphate + Adenosine <=> Ribose 1-phosphate + Adenine | cytosol | 2.4.2.1 | GG692711_1_76 | -
Deoxyadenosine:orthophosphate ribosyltransferase | Phosphate + Deoxyadenosine <=> Adenine + deoxyribose-1-phosphate | cytosol | 2.4.2.1 | GG692711_1_76 | -
Deoxyguanosine:orthophosphate ribosyltransferase | Phosphate + Deoxyguanosine <=> deoxyribose-1-phosphate + Guanine | cytosol | 2.4.2.2, 2.4.2.4 | GG692711_1_76 or GG692711_1_82 | -
guanosine:phosphate alpha-D-ribosyltransferase | Phosphate + Guanosine <=> Ribose 1-phosphate + Guanine | cytosol | 2.4.2.1 | GG692711_1_76 | -
inosine:phosphate alpha-D-ribosyltransferase | Phosphate + Inosine <=> Ribose 1-phosphate + HYXN | cytosol | 2.4.2.1 | GG692711_1_76 | -
Deoxyinosine:orthophosphate ribosyltransferase | Phosphate + Deoxyinosine <=> HYXN + deoxyribose-1-phosphate | cytosol | 2.4.2.2, 2.4.2.4 | GG692711_1_76 or GG692711_1_82 | -
deoxyuridine:orthophosphate 2-deoxy-D-ribosyltransferase | Phosphate + Deoxyuridine <=> Uracil + deoxyribose-1-phosphate | cytosol | 2.4.2.2, 2.4.2.4 | GG692711_1_76 or GG692711_1_82 | -
purine-nucleoside:phosphate ribosyltransferase | Phosphate + Nebularine <=> Ribose 1-phosphate + Purine | cytosol | 2.4.2.1 | GG692711_1_76 | -
N-Ribosylnicotinamide:orthophosphate ribosyltransferase | Phosphate + N-Ribosylnicotinamide => H+ + Ribose 1-phosphate + Nicotinamide | cytosol | 2.4.2.1 | GG692711_1_76 | -
Nicotinate D-ribonucleoside:orthophosphate ribosyltransferase | Phosphate + Nicotinate D-ribonucleoside => H+ + Ribose 1-phosphate + Niacin | cytosol | 2.4.2.1 | GG692711_1_76 | -
Xanthosine:orthophosphate ribosyltransferase | Phosphate + Xanthosine => Ribose 1-phosphate + XAN | cytosol | 2.4.2.1 | GG692711_1_76 | -
6-thioinosine 5'-monophosphate:NAD+ oxidoreductase | H2O + NAD + 6-Thioinosine 5'-monophosphate <=> H+ + NADH + 6-Thioxanthine 5'-monophosphate | cytosol | 1.1.1.205 | GG692710_1_213 | -

Subsystem: inosine 5'-phosphate degradation